One subsystem of AGORA2 Escherichia coli KTE97, a genome-scale metabolic model of Escherichia coli KTE97, version 2.01: 1137 reactions (part 1 of 5).

1. 1,5-Diaminopentane diffusion extracellular to periplasm
   1,5-Diaminopentane [extracellular space] <=> 1,5-Diaminopentane [periplasm]

2. Lysine/Cadaverine antiporter, periplasmatic
   1,5-Diaminopentane [cytosol] + H+ [periplasm] + L-lysine [periplasm] <=> 1,5-Diaminopentane [periplasm] + H+ [cytosol] + L-lysine [cytosol]

3. L-lysine reversible transport via proton symport, periplasmatic
   H+ [periplasm] + L-lysine [periplasm] <=> H+ [cytosol] + L-lysine [cytosol]

4. L-lysine transport out via proton antiport (cytoplasm to extracellular), periplasmatic
   H+ [periplasm] + L-lysine [cytosol] => H+ [cytosol] + L-lysine [periplasm]

5. L-lysine diffusion extracellular to periplasm
   L-lysine [extracellular space] <=> L-lysine [periplasm]

6. 1,5-Diaminopentane (cadaverine) export, periplasmatic
   1,5-Diaminopentane [cytosol] => 1,5-Diaminopentane [periplasm]

7. 1-hydroxy S-ibuprofen-glucuronide diffusion extracellular to periplasm
   1-hydroxy S-ibuprofen-glucuronide [extracellular space] <=> 1-hydroxy S-ibuprofen-glucuronide [periplasm]

8. Glucuronate transport in via proton symport (in),1-hydroxy S-ibuprofen-glucuronide, periplasmatic
   1-hydroxy S-ibuprofen-glucuronide [periplasm] + H+ [periplasm] => 1-hydroxy S-ibuprofen-glucuronide [cytosol] + H+ [cytosol]

9. beta-glucuronidase reaction product export,1-hydroxy S-ibuprofen, periplasmatic
   1-hydroxy S-ibuprofen [cytosol] => 1-hydroxy S-ibuprofen [periplasm]

10. 1-hydroxy S-ibuprofen diffusion extracellular to periplasm
   1-hydroxy S-ibuprofen [extracellular space] <=> 1-hydroxy S-ibuprofen [periplasm]

11. 1-OH-midazolam-glucuronide diffusion extracellular to periplasm
   1-OH-midazolam-glucuronide [extracellular space] <=> 1-OH-midazolam-glucuronide [periplasm]

12. Glucuronate transport in via proton symport 1-OH-midazolam-glucuronide, periplasmatic
   1-OH-midazolam-glucuronide [periplasm] + H+ [periplasm] => 1-OH-midazolam-glucuronide [cytosol] + H+ [cytosol]

13. beta-glucuronidase reaction product export 1-OH-midazolam, periplasmatic
   1-OH-midazolam [cytosol] => 1-OH-midazolam [periplasm]

14. 1-OH-midazolam diffusion extracellular to periplasm
   1-OH-midazolam [extracellular space] <=> 1-OH-midazolam [periplasm]

15. 2-Dehydro-3-deoxy-D-gluconate diffusion extracellular to periplasm
   2-Dehydro-3-deoxy-D-gluconate [extracellular space] <=> 2-Dehydro-3-deoxy-D-gluconate [periplasm]

16. 2-dehydro-3-deoxy-D-gluconate transport via proton symport, reversible, periplasmatic
   2-Dehydro-3-deoxy-D-gluconate [periplasm] + H+ [periplasm] <=> 2-Dehydro-3-deoxy-D-gluconate [cytosol] + H+ [cytosol]

17. 2-Demethylmenaquinone 8 diffusion extracellular to periplasm
   2-Demethylmenaquinone 8 [extracellular space] <=> 2-Demethylmenaquinone 8 [periplasm]

18. 2-Demethylmenaquinone 8 uptake via ABC transporter, periplasmatic
   2-Demethylmenaquinone 8 [periplasm] + ATP [cytosol] + H2O [cytosol] => 2-Demethylmenaquinone 8 [cytosol] + ADP [cytosol] + H+ [cytosol] + phosphate [cytosol]

19. 2-hydroxy-atorvastatin-acyl-glucuronide diffusion extracellular to periplasm
   2-hydroxy-atorvastatin-acyl-glucuronide [extracellular space] <=> 2-hydroxy-atorvastatin-acyl-glucuronide [periplasm]

20. Glucuronate transport in via proton symport 2-hydroxy-atorvastatin-acyl-glucuronide, periplasmatic
   2-hydroxy-atorvastatin-acyl-glucuronide [periplasm] + H+ [periplasm] => 2-hydroxy-atorvastatin-acyl-glucuronide [cytosol] + H+ [cytosol]

21. beta-glucuronidase reaction product export 2-hydroxy-atorvastatin-acid / ortho-hydroxy-atorvastatin acid, periplasmatic
   2-hydroxy-atorvastatin-acid / ortho-hydroxy-atorvastatin acid [cytosol] => 2-hydroxy-atorvastatin-acid / ortho-hydroxy-atorvastatin acid [periplasm]

22. 2-hydroxy-atorvastatin-acid / ortho-hydroxy-atorvastatin acid diffusion extracellular to periplasm
   2-hydroxy-atorvastatin-acid / ortho-hydroxy-atorvastatin acid [extracellular space] <=> 2-hydroxy-atorvastatin-acid / ortho-hydroxy-atorvastatin acid [periplasm]

23. 2-hydroxy-atorvastatin-lactone-glucuronide diffusion extracellular to periplasm
   2-hydroxy-atorvastatin-lactone-glucuronide [extracellular space] <=> 2-hydroxy-atorvastatin-lactone-glucuronide [periplasm]

24. Glucuronate transport in via proton symport 2-hydroxy-atorvastatin-lactone-glucuronide, periplasmatic
   2-hydroxy-atorvastatin-lactone-glucuronide [periplasm] + H+ [periplasm] => 2-hydroxy-atorvastatin-lactone-glucuronide [cytosol] + H+ [cytosol]

25. beta-glucuronidase reaction product export 2-hydroxy-atorvastatin-lactone / ortho-hydroxy-atorvastatin lactone, periplasmatic
   2-hydroxy-atorvastatin-lactone / ortho-hydroxy-atorvastatin lactone [cytosol] => 2-hydroxy-atorvastatin-lactone / ortho-hydroxy-atorvastatin lactone [periplasm]

26. 2-hydroxy-atorvastatin-lactone / ortho-hydroxy-atorvastatin lactone diffusion extracellular to periplasm
   2-hydroxy-atorvastatin-lactone / ortho-hydroxy-atorvastatin lactone [extracellular space] <=> 2-hydroxy-atorvastatin-lactone / ortho-hydroxy-atorvastatin lactone [periplasm]

27. 2-hydroxy S-ibuprofen-glucuronide diffusion extracellular to periplasm
   2-hydroxy S-ibuprofen-glucuronide [extracellular space] <=> 2-hydroxy S-ibuprofen-glucuronide [periplasm]

28. Glucuronate transport in via proton symport (in),2-hydroxy S-ibuprofen-glucuronide, periplasmatic
   2-hydroxy S-ibuprofen-glucuronide [periplasm] + H+ [periplasm] => 2-hydroxy S-ibuprofen-glucuronide [cytosol] + H+ [cytosol]

29. beta-glucuronidase reaction product export,2-hydroxy-S-ibuprofen, periplasmatic
   2-hydroxy-S-ibuprofen [cytosol] => 2-hydroxy-S-ibuprofen [periplasm]

30. 2-hydroxy-S-ibuprofen diffusion extracellular to periplasm
   2-hydroxy-S-ibuprofen [extracellular space] <=> 2-hydroxy-S-ibuprofen [periplasm]

31. 2-Hydroxyphenylacetate diffusion extracellular to periplasm
   2-Hydroxyphenylacetate [extracellular space] <=> 2-Hydroxyphenylacetate [periplasm]

32. 2-Hydroxyphenylacetate transport in via proton symport reversible, periplasmatic
   2-Hydroxyphenylacetate [periplasm] + H+ [periplasm] <=> 2-Hydroxyphenylacetate [cytosol] + H+ [cytosol]

33. 2-Oxobutanoate diffusion extracellular to periplasm
   2-Oxobutanoate [extracellular space] <=> 2-Oxobutanoate [periplasm]

34. 2-Oxobutanoate transport via proton symport, reversible, periplasmatic
   2-Oxobutanoate [periplasm] + H+ [periplasm] <=> 2-Oxobutanoate [cytosol] + H+ [cytosol]

35. 2-Hydroxy Carbamazepine Glucuronide diffusion extracellular to periplasm
   2-Hydroxy Carbamazepine Glucuronide [extracellular space] <=> 2-Hydroxy Carbamazepine Glucuronide [periplasm]

36. Glucuronate transport in via proton symport 2-Hydroxy Carbamazepine Glucuronide, periplasmatic
   2-Hydroxy Carbamazepine Glucuronide [periplasm] + H+ [periplasm] => 2-Hydroxy Carbamazepine Glucuronide [cytosol] + H+ [cytosol]

37. beta-glucuronidase reaction product export 2-Hydroxycarbamazepine, periplasmatic
   2-Hydroxycarbamazepine [cytosol] => 2-Hydroxycarbamazepine [periplasm]

38. 2-Hydroxycarbamazepine diffusion extracellular to periplasm
   2-Hydroxycarbamazepine [extracellular space] <=> 2-Hydroxycarbamazepine [periplasm]

39. 2-Hydroxymetronidazole Glucuronide diffusion extracellular to periplasm
   2-Hydroxymetronidazole Glucuronide [extracellular space] <=> 2-Hydroxymetronidazole Glucuronide [periplasm]

40. Glucuronate transport in via proton symport 2-Hydroxymetronidazole Glucuronide, periplasmatic
   2-Hydroxymetronidazole Glucuronide [periplasm] + H+ [periplasm] => 2-Hydroxymetronidazole Glucuronide [cytosol] + H+ [cytosol]

41. beta-glucuronidase reaction product export 2-Hydroxymetronidazole, periplasmatic
   2-Hydroxymetronidazole [cytosol] => 2-Hydroxymetronidazole [periplasm]

42. 2-Hydroxymetronidazole diffusion extracellular to periplasm
   2-Hydroxymetronidazole [extracellular space] <=> 2-Hydroxymetronidazole [periplasm]

43. 3-hydroxy S-ibuprofen-glucuronide diffusion extracellular to periplasm
   3-hydroxy S-ibuprofen-glucuronide [extracellular space] <=> 3-hydroxy S-ibuprofen-glucuronide [periplasm]

44. Glucuronate transport in via proton symport (in),3-hydroxy S-ibuprofen-glucuronide, periplasmatic
   3-hydroxy S-ibuprofen-glucuronide [periplasm] + H+ [periplasm] => 3-hydroxy S-ibuprofen-glucuronide [cytosol] + H+ [cytosol]

45. beta-glucuronidase reaction product export,3-hydroxy S-ibuprofen, periplasmatic
   3-hydroxy S-ibuprofen [cytosol] => 3-hydroxy S-ibuprofen [periplasm]

46. 3-hydroxy S-ibuprofen diffusion extracellular to periplasm
   3-hydroxy S-ibuprofen [extracellular space] <=> 3-hydroxy S-ibuprofen [periplasm]

47. beta-glucuronidase reaction product export 3-methoxy-acetaminophen, periplasmatic
   3-methoxy-acetaminophen [cytosol] => 3-methoxy-acetaminophen [periplasm]

48. 3-methoxy-acetaminophen diffusion extracellular to periplasm
   3-methoxy-acetaminophen [extracellular space] <=> 3-methoxy-acetaminophen [periplasm]

49. 3-Hydroxy Carbamazepine Glucuronide diffusion extracellular to periplasm
   3-Hydroxy Carbamazepine Glucuronide [extracellular space] <=> 3-Hydroxy Carbamazepine Glucuronide [periplasm]

50. Glucuronate transport in via proton symport 3-Hydroxy Carbamazepine Glucuronide, periplasmatic
   3-Hydroxy Carbamazepine Glucuronide [periplasm] + H+ [periplasm] => 3-Hydroxy Carbamazepine Glucuronide [cytosol] + H+ [cytosol]

51. beta-glucuronidase reaction product export 3-Hydroxycarbamazepine, periplasmatic
   3-Hydroxycarbamazepine [cytosol] => 3-Hydroxycarbamazepine [periplasm]

52. 3-Hydroxycarbamazepine diffusion extracellular to periplasm
   3-Hydroxycarbamazepine [extracellular space] <=> 3-Hydroxycarbamazepine [periplasm]

53. 3-Hydroxydesloratadine Glucuronide diffusion extracellular to periplasm
   3-Hydroxydesloratadine Glucuronide [extracellular space] <=> 3-Hydroxydesloratadine Glucuronide [periplasm]

54. Glucuronate transport in via proton symport 3-Hydroxydesloratadine Glucuronide, periplasmatic
   3-Hydroxydesloratadine Glucuronide [periplasm] + H+ [periplasm] => 3-Hydroxydesloratadine Glucuronide [cytosol] + H+ [cytosol]

55. beta-glucuronidase reaction product export 3-Hydroxydesloratadine, periplasmatic
   3-Hydroxydesloratadine [cytosol] => 3-Hydroxydesloratadine [periplasm]

56. 3-Hydroxydesloratadine diffusion extracellular to periplasm
   3-Hydroxydesloratadine [extracellular space] <=> 3-Hydroxydesloratadine [periplasm]

57. 3-Hydroxy N-Desethylamiodarone Glucuronide (3-Hydroxy_MDEA_Glc) (M15) diffusion extracellular to periplasm
   3-Hydroxy N-Desethylamiodarone Glucuronide (3-Hydroxy_MDEA_Glc) (M15) [extracellular space] <=> 3-Hydroxy N-Desethylamiodarone Glucuronide (3-Hydroxy_MDEA_Glc) (M15) [periplasm]

58. Glucuronate transport in via proton symport 3-Hydroxy N-Desethylamiodarone Glucuronide (3-Hydroxy_MDEA_Glc) (M15), periplasmatic
   3-Hydroxy N-Desethylamiodarone Glucuronide (3-Hydroxy_MDEA_Glc) (M15) [periplasm] + H+ [periplasm] => 3-Hydroxy N-Desethylamiodarone Glucuronide (3-Hydroxy_MDEA_Glc) (M15) [cytosol] + H+ [cytosol]

59. beta-glucuronidase reaction product export 3-Hydroxy N-Desethylamiodarone (3-Hydroxy_MDEA) (M8), periplasmatic
   3-Hydroxy N-Desethylamiodarone (3-Hydroxy_MDEA) (M8) [cytosol] => 3-Hydroxy N-Desethylamiodarone (3-Hydroxy_MDEA) (M8) [periplasm]

60. 3-Hydroxy N-Desethylamiodarone (3-Hydroxy_MDEA) (M8) diffusion extracellular to periplasm
   3-Hydroxy N-Desethylamiodarone (3-Hydroxy_MDEA) (M8) [extracellular space] <=> 3-Hydroxy N-Desethylamiodarone (3-Hydroxy_MDEA) (M8) [periplasm]

61. 3-Hydroxymorphinan O-Glucuronide diffusion extracellular to periplasm
   3-Hydroxymorphinan O-Glucuronide [extracellular space] <=> 3-Hydroxymorphinan O-Glucuronide [periplasm]

62. Glucuronate transport in via proton symport 3-Hydroxymorphinan O-Glucuronide, periplasmatic
   3-Hydroxymorphinan O-Glucuronide [periplasm] + H+ [periplasm] => 3-Hydroxymorphinan O-Glucuronide [cytosol] + H+ [cytosol]

63. beta-glucuronidase reaction product export 3-Hydroxymorphinan, periplasmatic
   3-Hydroxymorphinan [cytosol] => 3-Hydroxymorphinan [periplasm]

64. 3-Hydroxymorphinan diffusion extracellular to periplasm
   3-Hydroxymorphinan [extracellular space] <=> 3-Hydroxymorphinan [periplasm]

65. 4-Aminobutanoate diffusion extracellular to periplasm
   4-Aminobutanoate [extracellular space] <=> 4-Aminobutanoate [periplasm]

66. 4-aminobutyrate reversible transport in via proton symport, irreversible, periplasmatic
   4-Aminobutanoate [periplasm] + H+ [periplasm] => 4-Aminobutanoate [cytosol] + H+ [cytosol]

67. 4-aminobutyrate/glutamate antiport, periplasmatic
   4-Aminobutanoate [cytosol] + L-glutamate [periplasm] <=> 4-Aminobutanoate [periplasm] + L-glutamate [cytosol]

68. 4-Aminobenzoate diffusion extracellular to periplasm
   4-Aminobenzoate [extracellular space] <=> 4-Aminobenzoate [periplasm]

69. 4-aminobenzoic acid transport via proton symport, periplasmatic
   4-Aminobenzoate [periplasm] + H+ [periplasm] => 4-Aminobenzoate [cytosol] + H+ [cytosol]

70. 4-Dehydroxytempol 1-O-Glucuronide diffusion extracellular to periplasm
   4-Dehydroxytempol 1-O-Glucuronide [extracellular space] <=> 4-Dehydroxytempol 1-O-Glucuronide [periplasm]

71. Glucuronate transport in via proton symport 4-Dehydroxytempol 1-O-Glucuronide, periplasmatic
   4-Dehydroxytempol 1-O-Glucuronide [periplasm] + H+ [periplasm] => 4-Dehydroxytempol 1-O-Glucuronide [cytosol] + H+ [cytosol]

72. beta-glucuronidase reaction product export 4-Dehydroxytempol, periplasmatic
   4-Dehydroxytempol [cytosol] => 4-Dehydroxytempol [periplasm]

73. 4-Dehydroxytempol diffusion extracellular to periplasm
   4-Dehydroxytempol [extracellular space] <=> 4-Dehydroxytempol [periplasm]

74. 4-OH-midazolam-glucuronide diffusion extracellular to periplasm
   4-OH-midazolam-glucuronide [extracellular space] <=> 4-OH-midazolam-glucuronide [periplasm]

75. Glucuronate transport in via proton symport 4-OH-midazolam-glucuronide, periplasmatic
   4-OH-midazolam-glucuronide [periplasm] + H+ [periplasm] => 4-OH-midazolam-glucuronide [cytosol] + H+ [cytosol]

76. beta-glucuronidase reaction product export 4-OH-midazolam, periplasmatic
   4-OH-midazolam [cytosol] => 4-OH-midazolam [periplasm]

77. 4-OH-midazolam diffusion extracellular to periplasm
   4-OH-midazolam [extracellular space] <=> 4-OH-midazolam [periplasm]

78. 4-Hydroxydiclofenac Glucuronide diffusion extracellular to periplasm
   4-Hydroxydiclofenac Glucuronide [extracellular space] <=> 4-Hydroxydiclofenac Glucuronide [periplasm]

79. Glucuronate transport in via proton symport 4-Hydroxydiclofenac Glucuronide, periplasmatic
   4-Hydroxydiclofenac Glucuronide [periplasm] + H+ [periplasm] => 4-Hydroxydiclofenac Glucuronide [cytosol] + H+ [cytosol]

80. beta-glucuronidase reaction product export 4-Hydroxydiclofenac, periplasmatic
   4-Hydroxydiclofenac [cytosol] => 4-Hydroxydiclofenac [periplasm]

81. 4-Hydroxydiclofenac diffusion extracellular to periplasm
   4-Hydroxydiclofenac [extracellular space] <=> 4-Hydroxydiclofenac [periplasm]

82. 4-Hydroxybenzyl Ketoprofen Glucuronide diffusion extracellular to periplasm
   4-Hydroxybenzyl Ketoprofen Glucuronide [extracellular space] <=> 4-Hydroxybenzyl Ketoprofen Glucuronide [periplasm]

83. Glucuronate transport in via proton symport 4-Hydroxybenzyl Ketoprofen Glucuronide, periplasmatic
   4-Hydroxybenzyl Ketoprofen Glucuronide [periplasm] + H+ [periplasm] => 4-Hydroxybenzyl Ketoprofen Glucuronide [cytosol] + H+ [cytosol]

84. beta-glucuronidase reaction product export 4-Hydroxybenzyl Ketoprofen, periplasmatic
   4-Hydroxybenzyl Ketoprofen [cytosol] => 4-Hydroxybenzyl Ketoprofen [periplasm]

85. 4-Hydroxybenzyl Ketoprofen diffusion extracellular to periplasm
   4-Hydroxybenzyl Ketoprofen [extracellular space] <=> 4-Hydroxybenzyl Ketoprofen [periplasm]

86. 4-Hydroxy Levamisole Glucuronide diffusion extracellular to periplasm
   4-Hydroxy Levamisole Glucuronide [extracellular space] <=> 4-Hydroxy Levamisole Glucuronide [periplasm]

87. Glucuronate transport in via proton symport 4-Hydroxy Levamisole Glucuronide, periplasmatic
   4-Hydroxy Levamisole Glucuronide [periplasm] + H+ [periplasm] => 4-Hydroxy Levamisole Glucuronide [cytosol] + H+ [cytosol]

88. beta-glucuronidase reaction product export 4-Hydroxy Levamisole (M1), periplasmatic
   4-Hydroxy Levamisole (M1) [cytosol] => 4-Hydroxy Levamisole (M1) [periplasm]

89. 4-Hydroxy Levamisole (M1) diffusion extracellular to periplasm
   4-Hydroxy Levamisole (M1) [extracellular space] <=> 4-Hydroxy Levamisole (M1) [periplasm]

90. 4-Hydroxymethamphetamine Glucuronide diffusion extracellular to periplasm
   4-Hydroxymethamphetamine Glucuronide [extracellular space] <=> 4-Hydroxymethamphetamine Glucuronide [periplasm]

91. Glucuronate transport in via proton symport 4-Hydroxymethamphetamine Glucuronide, periplasmatic
   4-Hydroxymethamphetamine Glucuronide [periplasm] + H+ [periplasm] => 4-Hydroxymethamphetamine Glucuronide [cytosol] + H+ [cytosol]

92. beta-glucuronidase reaction product export 4-Hydroxymethamphetamine, periplasmatic
   4-Hydroxymethamphetamine [cytosol] => 4-Hydroxymethamphetamine [periplasm]

93. 4-Hydroxymethamphetamine diffusion extracellular to periplasm
   4-Hydroxymethamphetamine [extracellular space] <=> 4-Hydroxymethamphetamine [periplasm]

94. 4-Hydroxypropranolol Glucuronide diffusion extracellular to periplasm
   4-Hydroxypropranolol Glucuronide [extracellular space] <=> 4-Hydroxypropranolol Glucuronide [periplasm]

95. Glucuronate transport in via proton symport 4-Hydroxypropranolol Glucuronide, periplasmatic
   4-Hydroxypropranolol Glucuronide [periplasm] + H+ [periplasm] => 4-Hydroxypropranolol Glucuronide [cytosol] + H+ [cytosol]

96. beta-glucuronidase reaction product export 4-Hydroxypropanolol, periplasmatic
   4-Hydroxypropanolol [cytosol] => 4-Hydroxypropanolol [periplasm]

97. 4-Hydroxypropanolol diffusion extracellular to periplasm
   4-Hydroxypropanolol [extracellular space] <=> 4-Hydroxypropanolol [periplasm]

98. 4-Hydroxy Triazolam Glucuronide diffusion extracellular to periplasm
   4-Hydroxy Triazolam Glucuronide [extracellular space] <=> 4-Hydroxy Triazolam Glucuronide [periplasm]

99. Glucuronate transport in via proton symport 4-Hydroxy Triazolam Glucuronide, periplasmatic
   4-Hydroxy Triazolam Glucuronide [periplasm] + H+ [periplasm] => 4-Hydroxy Triazolam Glucuronide [cytosol] + H+ [cytosol]

100. beta-glucuronidase reaction product export 4-Hydroxytriazolam, periplasmatic
   4-Hydroxytriazolam [cytosol] => 4-Hydroxytriazolam [periplasm]

101. 4-Hydroxytriazolam diffusion extracellular to periplasm
   4-Hydroxytriazolam [extracellular space] <=> 4-Hydroxytriazolam [periplasm]

102. 4-Hydroxyvoriconazole Glucuronide diffusion extracellular to periplasm
   4-Hydroxyvoriconazole Glucuronide [extracellular space] <=> 4-Hydroxyvoriconazole Glucuronide [periplasm]

103. Glucuronate transport in via proton symport 4-Hydroxyvoriconazole Glucuronide, periplasmatic
   4-Hydroxyvoriconazole Glucuronide [periplasm] + H+ [periplasm] => 4-Hydroxyvoriconazole Glucuronide [cytosol] + H+ [cytosol]

104. beta-glucuronidase reaction product export 4-Hydroxyvoriconazole, periplasmatic
   4-Hydroxyvoriconazole [cytosol] => 4-Hydroxyvoriconazole [periplasm]

105. 4-Hydroxyvoriconazole diffusion extracellular to periplasm
   4-Hydroxyvoriconazole [extracellular space] <=> 4-Hydroxyvoriconazole [periplasm]

106. 5-aminosalicylic acid (Mesalamine) diffusion extracellular to periplasm
   5-Aminosalicylic Acid (Mesalamine) [extracellular space] <=> 5-Aminosalicylic Acid (Mesalamine) [periplasm]

107. 5-aminosalicylic acid permease, periplasmatic
   5-Aminosalicylic Acid (Mesalamine) [periplasm] <=> 5-Aminosalicylic Acid (Mesalamine) [cytosol]

108. 5-Fluorouracil diffusion extracellular to periplasm
   5-Fluorouracil [extracellular space] <=> 5-Fluorouracil [periplasm]

109. 5-Fluorouracil transport via Faciliated Diffusion, periplasmatic
   5-Fluorouracil [periplasm] <=> 5-Fluorouracil [cytosol]

110. 5-Methyltetrahydrofolate diffusion extracellular to periplasm
   5-Methyltetrahydrofolate [extracellular space] <=> 5-Methyltetrahydrofolate [periplasm]

111. 5-hydroxy-fluvastatin-glucuronide diffusion extracellular to periplasm
   5-hydroxy-fluvastatin-glucuronide [extracellular space] <=> 5-hydroxy-fluvastatin-glucuronide [periplasm]

112. Glucuronate transport in via proton symport 5-hydroxy-fluvastatin-glucuronide, periplasmatic
   5-hydroxy-fluvastatin-glucuronide [periplasm] + H+ [periplasm] => 5-hydroxy-fluvastatin-glucuronide [cytosol] + H+ [cytosol]

113. beta-glucuronidase reaction product export 5-hydroxy-fluvastatin, periplasmatic
   5-hydroxy-fluvastatin [cytosol] => 5-hydroxy-fluvastatin [periplasm]

114. 5-hydroxy-fluvastatin diffusion extracellular to periplasm
   5-hydroxy-fluvastatin [extracellular space] <=> 5-hydroxy-fluvastatin [periplasm]

115. 5-Hydroxy-Sulfapyridine-O-Glucuronide diffusion extracellular to periplasm
   5-Hydroxy-Sulfapyridine-O-Glucuronide [extracellular space] <=> 5-Hydroxy-Sulfapyridine-O-Glucuronide [periplasm]

116. Glucuronate transport in via proton symport 5-Hydroxy-Sulfapyridine-O-Glucuronide, periplasmatic
   5-Hydroxy-Sulfapyridine-O-Glucuronide [periplasm] + H+ [periplasm] => 5-Hydroxy-Sulfapyridine-O-Glucuronide [cytosol] + H+ [cytosol]

117. beta-glucuronidase reaction product export 5-Hydroxy-Sulfapyridine, periplasmatic
   5-Hydroxy-Sulfapyridine [cytosol] => 5-Hydroxy-Sulfapyridine [periplasm]

118. 5-Hydroxy-Sulfapyridine diffusion extracellular to periplasm
   5-Hydroxy-Sulfapyridine [extracellular space] <=> 5-Hydroxy-Sulfapyridine [periplasm]

119. 6-beta-OH-gliclazide-glucuronide diffusion extracellular to periplasm
   6-beta-OH-gliclazide-glucuronide [extracellular space] <=> 6-beta-OH-gliclazide-glucuronide [periplasm]

120. Glucuronate transport in via proton symport 6-beta-OH-gliclazide-glucuronide, periplasmatic
   6-beta-OH-gliclazide-glucuronide [periplasm] + H+ [periplasm] => 6-beta-OH-gliclazide-glucuronide [cytosol] + H+ [cytosol]

121. beta-glucuronidase reaction product export 6-beta-OH-gliclazide, periplasmatic
   6-beta-OH-gliclazide [cytosol] => 6-beta-OH-gliclazide [periplasm]

122. 6-beta-OH-gliclazide diffusion extracellular to periplasm
   6-beta-OH-gliclazide [extracellular space] <=> 6-beta-OH-gliclazide [periplasm]

123. 6-hydroxy-fluvastatin-glucuronide diffusion extracellular to periplasm
   6-hydroxy-fluvastatin-glucuronide [extracellular space] <=> 6-hydroxy-fluvastatin-glucuronide [periplasm]

124. Glucuronate transport in via proton symport 6-hydroxy-fluvastatin-glucuronide, periplasmatic
   6-hydroxy-fluvastatin-glucuronide [periplasm] + H+ [periplasm] => 6-hydroxy-fluvastatin-glucuronide [cytosol] + H+ [cytosol]

125. beta-glucuronidase reaction product export 6-hydroxy-fluvastatin, periplasmatic
   6-hydroxy-fluvastatin [cytosol] => 6-hydroxy-fluvastatin [periplasm]

126. 6-hydroxy-fluvastatin diffusion extracellular to periplasm
   6-hydroxy-fluvastatin [extracellular space] <=> 6-hydroxy-fluvastatin [periplasm]

127. 7-beta-OH-gliclazide-glucuronide diffusion extracellular to periplasm
   7-beta-OH-gliclazide-glucuronide [extracellular space] <=> 7-beta-OH-gliclazide-glucuronide [periplasm]

128. Glucuronate transport in via proton symport (in),7-beta-OH-gliclazide-glucuronide, periplasmatic
   7-beta-OH-gliclazide-glucuronide [periplasm] + H+ [periplasm] => 7-beta-OH-gliclazide-glucuronide [cytosol] + H+ [cytosol]

129. beta-glucuronidase reaction product export,7-beta-OH-gliclazide, periplasmatic
   7-beta-OH-gliclazide [cytosol] => 7-beta-OH-gliclazide [periplasm]

130. 7-beta-OH-gliclazide diffusion extracellular to periplasm
   7-beta-OH-gliclazide [extracellular space] <=> 7-beta-OH-gliclazide [periplasm]

131. 7-Dehydrochenodeoxycholate diffusion extracellular to periplasm
   7-Dehydrochenodeoxycholate [extracellular space] <=> 7-Dehydrochenodeoxycholate [periplasm]

132. 3alpha,12alpha-Dihydroxy-7-oxo-5beta-cholanate diffusion extracellular to periplasm
   3alpha,12alpha-Dihydroxy-7-oxo-5beta-cholanate [extracellular space] <=> 3alpha,12alpha-Dihydroxy-7-oxo-5beta-cholanate [periplasm]

133. Bile acid transport, 7-Dehydrocholate, periplasmatic
   3alpha,12alpha-Dihydroxy-7-oxo-5beta-cholanate [periplasm] + H+ [periplasm] <=> 3alpha,12alpha-Dihydroxy-7-oxo-5beta-cholanate [cytosol] + H+ [cytosol]

134. 7-hydroxy-Efavirenz Glucuronide diffusion extracellular to periplasm
   7-hydroxy-Efavirenz Glucuronide [extracellular space] <=> 7-hydroxy-Efavirenz Glucuronide [periplasm]

135. Glucuronate transport in via proton symport 7-hydroxy-Efavirenz Glucuronide, periplasmatic
   7-hydroxy-Efavirenz Glucuronide [periplasm] + H+ [periplasm] => 7-hydroxy-Efavirenz Glucuronide [cytosol] + H+ [cytosol]

136. beta-glucuronidase reaction product export 7-hydroxy-Efavirenz, periplasmatic
   7-hydroxy-Efavirenz [cytosol] => 7-hydroxy-Efavirenz [periplasm]

137. 7-hydroxy-Efavirenz diffusion extracellular to periplasm
   7-hydroxy-Efavirenz [extracellular space] <=> 7-hydroxy-Efavirenz [periplasm]

138. 8,14-Dihydroxyefavirenz Glucuronide diffusion extracellular to periplasm
   8,14-Dihydroxyefavirenz Glucuronide [extracellular space] <=> 8,14-Dihydroxyefavirenz Glucuronide [periplasm]

139. Glucuronate transport in via proton symport 8 14-Dihydroxyefavirenz Glucuronide, periplasmatic
   8,14-Dihydroxyefavirenz Glucuronide [periplasm] + H+ [periplasm] => 8,14-Dihydroxyefavirenz Glucuronide [cytosol] + H+ [cytosol]

140. beta-glucuronidase reaction product export 8 14-Dihydroxyefavirenz, periplasmatic
   8,14-Dihydroxyefavirenz [cytosol] => 8,14-Dihydroxyefavirenz [periplasm]

141. 8,14-Dihydroxyefavirenz diffusion extracellular to periplasm
   8,14-Dihydroxyefavirenz [extracellular space] <=> 8,14-Dihydroxyefavirenz [periplasm]

142. 8-hydroxy-Efavirenz Glucuronide diffusion extracellular to periplasm
   8-hydroxy-Efavirenz Glucuronide [extracellular space] <=> 8-hydroxy-Efavirenz Glucuronide [periplasm]

143. Glucuronate transport in via proton symport 8-hydroxy-Efavirenz Glucuronide, periplasmatic
   8-hydroxy-Efavirenz Glucuronide [periplasm] + H+ [periplasm] => 8-hydroxy-Efavirenz Glucuronide [cytosol] + H+ [cytosol]

144. beta-glucuronidase reaction product export 8-hydroxy-Efavirenz, periplasmatic
   8-hydroxy-Efavirenz [cytosol] => 8-hydroxy-Efavirenz [periplasm]

145. 8-hydroxy-Efavirenz diffusion extracellular to periplasm
   8-hydroxy-Efavirenz [extracellular space] <=> 8-hydroxy-Efavirenz [periplasm]

146. N-Acetyl-5-Aminosalicylic Acid permease, periplasmatic
   N-Acetyl-5-Aminosalicylic Acid [cytosol] <=> N-Acetyl-5-Aminosalicylic Acid [periplasm]

147. N-Acetyl-5-Aminosalicylic Acid diffusion extracellular to periplasm
   N-Acetyl-5-Aminosalicylic Acid [extracellular space] <=> N-Acetyl-5-Aminosalicylic Acid [periplasm]

148. acetoacetate diffusion extracellular to periplasm
   Acetoacetate [extracellular space] <=> Acetoacetate [periplasm]

149. Acetoacetate Transport via Proton Symport, periplasmatic
   Acetoacetate [periplasm] + H+ [periplasm] <=> Acetoacetate [cytosol] + H+ [cytosol]

150. acetaldehyde diffusion extracellular to periplasm
   Acetaldehyde [extracellular space] <=> Acetaldehyde [periplasm]

151. Acetaldehyde Reversible Transport, periplasmatic
   Acetaldehyde [periplasm] <=> Acetaldehyde [cytosol]

152. N-acetyl-D-glucosamine diffusion extracellular to periplasm
   N-acetyl-D-glucosamine [extracellular space] <=> N-acetyl-D-glucosamine [periplasm]

153. N-Acetyl-D-glucosamine transport via PEP:Pyr PTS, periplasmatic
   N-acetyl-D-glucosamine [periplasm] + Phosphoenolpyruvate [cytosol] => N-acetyl-D-glucosamine 6-phosphate(2-) [cytosol] + Pyruvate [cytosol]

154. N-Acetylisoniazid permease, periplasmatic
   N-Acetylisoniazid [cytosol] <=> N-Acetylisoniazid [periplasm]

155. N-Acetylisoniazid diffusion extracellular to periplasm
   N-Acetylisoniazid [extracellular space] <=> N-Acetylisoniazid [periplasm]

156. Acetaminophen glucuronide diffusion extracellular to periplasm
   Acetaminophen glucuronide [extracellular space] <=> Acetaminophen glucuronide [periplasm]

157. Glucuronate transport in via proton symport Acetaminophen glucuronide, periplasmatic
   Acetaminophen glucuronide [periplasm] + H+ [periplasm] => Acetaminophen glucuronide [cytosol] + H+ [cytosol]

158. Acetaminophen Glucuronide diffusion extracellular to periplasm
   Acetaminophen Glucuronide [extracellular space] <=> Acetaminophen Glucuronide [periplasm]

159. Glucuronate transport in via proton symport Acetaminophen Glucuronide, periplasmatic
   Acetaminophen Glucuronide [periplasm] + H+ [periplasm] => Acetaminophen Glucuronide [cytosol] + H+ [cytosol]

160. beta-glucuronidase reaction product export Acetaminophen, periplasmatic
   acetaminophen/ paracetamol [cytosol] => acetaminophen/ paracetamol [periplasm]

161. acetaminophen/ paracetamol diffusion extracellular to periplasm
   acetaminophen/ paracetamol [extracellular space] <=> acetaminophen/ paracetamol [periplasm]

162. Acetyl 4-Aminobenzoylglycine Glucuronide diffusion extracellular to periplasm
   Acetyl 4-Aminobenzoylglycine Glucuronide [extracellular space] <=> Acetyl 4-Aminobenzoylglycine Glucuronide [periplasm]

163. Glucuronate transport in via proton symport Acetyl 4-Aminobenzoylglycine Glucuronide, periplasmatic
   Acetyl 4-Aminobenzoylglycine Glucuronide [periplasm] + H+ [periplasm] => Acetyl 4-Aminobenzoylglycine Glucuronide [cytosol] + H+ [cytosol]

164. beta-glucuronidase reaction product export Acetyl 4-Aminobenzoylglycine, periplasmatic
   Acetyl 4-Aminobenzoylglycine [cytosol] => Acetyl 4-Aminobenzoylglycine [periplasm]

165. Acetyl 4-Aminobenzoylglycine diffusion extracellular to periplasm
   Acetyl 4-Aminobenzoylglycine [extracellular space] <=> Acetyl 4-Aminobenzoylglycine [periplasm]

166. acetate diffusion extracellular to periplasm
   Acetate [extracellular space] <=> Acetate [periplasm]

167. acetate transporter, periplasmatic
   Acetate [periplasm] <=> Acetate [cytosol]

168. Adenosine diffusion extracellular to periplasm
   Adenosine [extracellular space] <=> Adenosine [periplasm]

169. Adenosine Transport Cnt3, periplasmatic
   Adenosine [periplasm] + H+ [periplasm] <=> Adenosine [cytosol] + H+ [cytosol]

170. Adenosylcobalamin diffusion extracellular to periplasm
   Adenosylcobalamin [extracellular space] <=> Adenosylcobalamin [periplasm]

171. Adenosylcobalamin transport via ABC system, periplasmatic
   Adenosylcobalamin [periplasm] + ATP [cytosol] + H2O [cytosol] => Adenosylcobalamin [cytosol] + ADP [cytosol] + H+ [cytosol] + phosphate [cytosol]

172. Release of B12 by SIMPle Diffusion, periplasmatic
   Adenosylcobalamin [cytosol] => Adenosylcobalamin [periplasm]

173. 2-Oxoglutarate diffusion extracellular to periplasm
   2-Oxoglutarate [extracellular space] <=> 2-Oxoglutarate [periplasm]

174. 2-oxoglutarate reversible transport via symport, periplasmatic
   2-Oxoglutarate [periplasm] + H+ [periplasm] <=> 2-Oxoglutarate [cytosol] + H+ [cytosol]

175. L-alanyl-L-aspartate diffusion extracellular to periplasm
   L-alanyl-L-aspartate [extracellular space] <=> L-alanyl-L-aspartate [periplasm]

176. L-alanyl-L-aspartate transport via ABC system, periplasmatic
   L-alanyl-L-aspartate [periplasm] + ATP [cytosol] + H2O [cytosol] => ADP [cytosol] + L-alanyl-L-aspartate [cytosol] + H+ [cytosol] + phosphate [cytosol]

177. L-alanyl-L-glutamine diffusion extracellular to periplasm
   L-alanyl-L-glutamine [extracellular space] <=> L-alanyl-L-glutamine [periplasm]

178. L-alanyl-L-glutamine transport via ABC system, periplasmatic
   L-alanyl-L-glutamine [periplasm] + ATP [cytosol] + H2O [cytosol] => ADP [cytosol] + L-alanyl-L-glutamine [cytosol] + H+ [cytosol] + phosphate [cytosol]

179. L-alanyl-L-glutamate diffusion extracellular to periplasm
   L-alanyl-L-glutamate [extracellular space] <=> L-alanyl-L-glutamate [periplasm]

180. L-alanyl-L-glutamate transport via ABC system, periplasmatic
   L-alanyl-L-glutamate [periplasm] + ATP [cytosol] + H2O [cytosol] => ADP [cytosol] + L-alanyl-L-glutamate [cytosol] + H+ [cytosol] + phosphate [cytosol]

181. L-alanylglycine diffusion extracellular to periplasm
   L-alanylglycine [extracellular space] <=> L-alanylglycine [periplasm]

182. L-alanylglycine transport via ABC system, periplasmatic
   L-alanylglycine [periplasm] + ATP [cytosol] + H2O [cytosol] => ADP [cytosol] + L-alanylglycine [cytosol] + H+ [cytosol] + phosphate [cytosol]

183. L-alanyl-L-histidine diffusion extracellular to periplasm
   L-alanyl-L-histidine [extracellular space] <=> L-alanyl-L-histidine [periplasm]

184. L-alanyl-L-histidine transport via ABC system, periplasmatic
   L-alanyl-L-histidine [periplasm] + ATP [cytosol] + H2O [cytosol] => ADP [cytosol] + L-alanyl-L-histidine [cytosol] + H+ [cytosol] + phosphate [cytosol]

185. L-alanyl-L-leucine diffusion extracellular to periplasm
   L-alanyl-L-leucine [extracellular space] <=> L-alanyl-L-leucine [periplasm]

186. L-alanyl-L-leucine transport via ABC system, periplasmatic
   L-alanyl-L-leucine [periplasm] + ATP [cytosol] + H2O [cytosol] => ADP [cytosol] + L-alanyl-L-leucine [cytosol] + H+ [cytosol] + phosphate [cytosol]

187. L-alanyl-L-threonine diffusion extracellular to periplasm
   L-alanyl-L-threonine [extracellular space] <=> L-alanyl-L-threonine [periplasm]

188. L-alanyl-L-threonine transport via ABC system, periplasmatic
   L-alanyl-L-threonine [periplasm] + ATP [cytosol] + H2O [cytosol] => ADP [cytosol] + L-alanyl-L-threonine [cytosol] + H+ [cytosol] + phosphate [cytosol]

189. D-alanine diffusion extracellular to periplasm
   D-alanine [extracellular space] <=> D-alanine [periplasm]

190. D-Alanine Transport via Proton Symport, periplasmatic
   D-alanine [periplasm] + H+ [periplasm] <=> D-alanine [cytosol] + H+ [cytosol]

191. L-alanine diffusion extracellular to periplasm
   L-alanine [extracellular space] <=> L-alanine [periplasm]

192. Transport of Alanine via Pat4, periplasmatic
   L-alanine [periplasm] <=> L-alanine [cytosol]

193. L-alanine transport in via proton symport, periplasmatic
   L-alanine [periplasm] + H+ [periplasm] => L-alanine [cytosol] + H+ [cytosol]

194. Allantoin diffusion extracellular to periplasm
   Allantoin [extracellular space] <=> Allantoin [periplasm]

195. Allatoin transport in via proton symport, periplasmatic
   Allantoin [periplasm] + H+ [periplasm] <=> Allantoin [cytosol] + H+ [cytosol]

196. 4-Hydroxyalprazolam Glucuronide diffusion extracellular to periplasm
   4-Hydroxyalprazolam Glucuronide [extracellular space] <=> 4-Hydroxyalprazolam Glucuronide [periplasm]

197. Glucuronate transport in via proton symport 4-Hydroxyalprazolam Glucuronide, periplasmatic
   4-Hydroxyalprazolam Glucuronide [periplasm] + H+ [periplasm] => 4-Hydroxyalprazolam Glucuronide [cytosol] + H+ [cytosol]

198. beta-glucuronidase reaction product export 4-Hydroxyalprazolam, periplasmatic
   4-Hydroxyalprazolam [cytosol] => 4-Hydroxyalprazolam [periplasm]

199. 4-Hydroxyalprazolam diffusion extracellular to periplasm
   4-Hydroxyalprazolam [extracellular space] <=> 4-Hydroxyalprazolam [periplasm]

200. Alpha-Hydroxyalprazolam Glucuronide diffusion extracellular to periplasm
   Alpha-Hydroxyalprazolam Glucuronide [extracellular space] <=> Alpha-Hydroxyalprazolam Glucuronide [periplasm]

201. Glucuronate transport in via proton symport Alpha-Hydroxyalprazolam Glucuronide, periplasmatic
   Alpha-Hydroxyalprazolam Glucuronide [periplasm] + H+ [periplasm] => Alpha-Hydroxyalprazolam Glucuronide [cytosol] + H+ [cytosol]

202. beta-glucuronidase reaction product export Alpha-Hydroxyalprazolam, periplasmatic
   Alpha-Hydroxyalprazolam [cytosol] => Alpha-Hydroxyalprazolam [periplasm]

203. Alpha-Hydroxyalprazolam diffusion extracellular to periplasm
   Alpha-Hydroxyalprazolam [extracellular space] <=> Alpha-Hydroxyalprazolam [periplasm]

204. Desmethylalfentanil Glucuronide (AM14 Glucuronide) diffusion extracellular to periplasm
   Desmethylalfentanil Glucuronide (AM14 Glucuronide) [extracellular space] <=> Desmethylalfentanil Glucuronide (AM14 Glucuronide) [periplasm]

205. Glucuronate transport in via proton symport Desmethylalfentanil Glucuronide (AM14 Glucuronide), periplasmatic
   Desmethylalfentanil Glucuronide (AM14 Glucuronide) [periplasm] + H+ [periplasm] => Desmethylalfentanil Glucuronide (AM14 Glucuronide) [cytosol] + H+ [cytosol]

206. beta-glucuronidase reaction product export Desmethylalfentanil (AM14), periplasmatic
   Desmethylalfentanil (AM14) [cytosol] => Desmethylalfentanil (AM14) [periplasm]

207. Desmethylalfentanil (AM14) diffusion extracellular to periplasm
   Desmethylalfentanil (AM14) [extracellular space] <=> Desmethylalfentanil (AM14) [periplasm]

208. beta-glucuronidase reaction product export AM1c (cyclosporine), periplasmatic
   AM1c (cyclosporine) [cytosol] => AM1c (cyclosporine) [periplasm]

209. AM1c (cyclosporine) diffusion extracellular to periplasm
   AM1c (cyclosporine) [extracellular space] <=> AM1c (cyclosporine) [periplasm]

210. AM1c-glucuronide (cyclosporine) diffusion extracellular to periplasm
   AM1c-glucuronide (cyclosporine) [extracellular space] <=> AM1c-glucuronide (cyclosporine) [periplasm]

211. Glucuronate transport in via proton symport AM1c-glucuronide (cyclosporine), periplasmatic
   AM1c-glucuronide (cyclosporine) [periplasm] + H+ [periplasm] => AM1c-glucuronide (cyclosporine) [cytosol] + H+ [cytosol]

Subsystem: Transport, periplasmatic